Path2Models BMID000000142233: Carbon fixation pathways in prokaryotes
Organism: Escherichia coli O150:H5 (strain SE15)
30 reactions and 83 genes.
The model assigns no subsystems; reactions are grouped by the KEGG pathway of their KEGG reaction, so a group may be only a fragment of its pathway. Arrows are two-way because the pipeline did not curate directions.

- ADP + phosphate + succinyl-CoA(5-) ⇌ CoA + succinate(2-) + ATP in the intracellular. Succinate:CoA ligase (ADP-forming) (EC 6.2.1.4, 6.2.1.5), encoded by ECSF_0660 or ECSF_0661 or ECSF_3919 or ECSF_3920.
- H(+) + succinate(2-) + FAD ⇌ H(+) + FADH2 + fumarate(2-) in the intracellular. Succinate:(acceptor) oxidoreductase (EC 1.3.5.1, 1.3.99.1), encoded by ECSF_0654 or ECSF_0655 or ECSF_0656 or ECSF_0657 or ECSF_4041 or ECSF_4042 or ECSF_4043 or ECSF_4044.
- H2O + fumarate(2-) ⇌ (S)-malate in the intracellular. (S)-malate hydro-lyase (fumarate-forming) (EC 4.2.1.2), encoded by ECSF_1472 or ECSF_1473 or ECSF_4001 or MetaCyc_GIA0_4099_MONOMER.
- H(+) + NADH(2-) + oxaloacetate ⇌ NAD(+) + (S)-malate in the intracellular. (S)-malate:NAD+ oxidoreductase (EC 1.1.1.299, 1.1.1.37, 1.1.1.38), encoded by ECSF_3060 or MetaCyc_GIA0_1422_MONOMER.
- succinyl-CoA(5-) + (S)-malate ⇌ (S)-malyl-CoA + succinate(2-) in the intracellular. succinyl-CoA:malate CoA-transferase (EC 2.8.3.-), encoded by ECSF_0660 or ECSF_0661 or ECSF_3919 or ECSF_3920.
- acetyl-CoA(4-) + glyoxylate ⇌ (S)-malyl-CoA in the intracellular. (3S)-3-carboxy-3-hydroxypropanoyl-CoA glyoxylate-lyase (acetyl-CoA-forming) (EC 4.1.3.24), no gene assigned.
- H(+) + NADH(2-) + acetoacetyl-CoA(4-) ⇌ (S)-3-hydroxybutanoyl-CoA(4-) + NAD(+) in the intracellular. (S)-3-Hydroxybutanoyl-CoA:NAD+ oxidoreductase (EC 1.1.1.157, 1.1.1.211, 1.1.1.35), encoded by ECSF_2217 or ECSF_3703.
- H2O + crotonoyl-CoA(4-) ⇌ (S)-3-hydroxybutanoyl-CoA(4-) in the intracellular. (S)-3-Hydroxybutanoyl-CoA hydro-lyase (EC 4.2.1.-, 4.2.1.116, 4.2.1.17, 4.2.1.55), encoded by ECSF_2217 or ECSF_3703 or MetaCyc_GIA0_4006_MONOMER.
- H(+) + NADH(2-) + (6R)-5,10-methylenetetrahydrofolate ⇌ 5-methyltetrahydrofolate(2-) + NAD(+) in the intracellular. 5-methyltetrahydrofolate:NAD+ oxidoreductase (EC 1.5.1.20), encoded by ECSF_3803 or MetaCyc_GIA0_3888_MONOMER.
- H2O + cis-aconitate(3-) ⇌ isocitrate(3-) in the intracellular. isocitrate hydro-lyase (cis-aconitate-forming) (EC 4.2.1.3), encoded by ECSF_0131 or ECSF_0697 or ECSF_1258.
- CO(2) + 2-oxoglutarate + NADPH ⇌ NADP(+) + isocitrate(3-) in the intracellular. Isocitrate:NADP+ oxidoreductase (decarboxylating) (EC 1.1.1.42), encoded by ECSF_1036.
- H(+) + 3-oxopropanoate + NADPH ⇌ NADP(+) + 3-hydroxypropanoate in the intracellular. 3-hydroxypropionate:NADP+ oxidoreductase (EC 1.1.1.-, 1.1.1.298), encoded by ECSF_1434 or ECSF_0914.
- (6R)-5,10-methylenetetrahydrofolate + NADP(+) ⇌ (6R)-5,10-methenyltetrahydrofolate + NADPH in the intracellular. 5,10-methylenetetrahydrofolate:NADP+ oxidoreductase (EC 1.5.1.5), encoded by ECSF_0492 or MetaCyc_GIA0_500_MONOMER.
- H2O + (6R)-5,10-methenyltetrahydrofolate ⇌ H(+) + 10-formyltetrahydrofolate(2-) in the intracellular. 5,10-Methenyltetrahydrofolate 5-hydrolase (decyclizing) (EC 3.5.4.9, 6.3.4.3), encoded by ECSF_0492 or MetaCyc_GIA0_500_MONOMER.
- ATP + formate + (6S)-5,6,7,8-tetrahydrofolate ⇌ 10-formyltetrahydrofolate(2-) + ADP + phosphate in the intracellular. Formate:tetrahydrofolate ligase (ADP-forming) (EC 3.5.4.9, 6.3.4.3), encoded by ECSF_1707 or ECSF_2341 or ECSF_3860.
- formate + NADP(+) ⇌ CO(2) + NADPH in the intracellular. formate:NADP+ oxidoreductase (EC 1.2.1.2, 1.2.1.43), encoded by ECSF_1388 or ECSF_1389 or ECSF_1390 or ECSF_3749 or ECSF_3750 or ECSF_3751 or ECSF_3752 or ECSF_3958 or ECSF_3959 or MetaCyc_GIA0_3834_MONOMER or MetaCyc_GIA0_3835_MONOMER.
- H(+) + oxaloacetate + phosphate ⇌ CO(2) + H2O + phosphoenolpyruvate in the intracellular. phosphate:oxaloacetate carboxy-lyase (adding phosphate;phosphoenolpyruvate-forming) (EC 4.1.1.31), encoded by ECSF_3817 or ECSF_3225.
- H(+) + CO(2) + reduced ferredoxin + acetyl-CoA(4-) ⇌ CoA + oxidized ferredoxin + pyruvate in the intracellular. pyruvate:ferredoxin 2-oxidoreductase (CoA-acetylating) (EC 1.2.7.-, 1.2.7.1), encoded by ECSF_0127 or ECSF_0128 or ECSF_0129 or ECSF_0747 or ECSF_0824 or ECSF_2954 or ECSF_3812 or ECSF_3918 or ECSF_1330.
- 2 H(+) + CO(2) + 2 reduced ferredoxin + succinyl-CoA(5-) ⇌ CoA + 2 oxidized ferredoxin + 2-oxoglutarate in the intracellular. 2-oxoglutarate:ferredoxin oxidoreductase (decarboxylating) (EC 1.2.7.3), encoded by ECSF_0129 or ECSF_0658 or ECSF_0659 or ECSF_3916 or ECSF_3917 or ECSF_3918.
- H2O + pyruvate + ATP ⇌ 2 H(+) + AMP + phosphoenolpyruvate + phosphate in the intracellular. ATP:pyruvate,water phosphotransferase (EC 2.7.9.2), encoded by ECSF_1562 or ECSF_1536 or ECSF_1712 or MetaCyc_GIA0_1592_MONOMER.
- pyruvate + ATP + bicarbonate ⇌ H(+) + oxaloacetate + ADP + phosphate in the intracellular. Pyruvate:carbon-dioxide ligase (ADP-forming) (EC 6.4.1.1), no gene assigned.
- CoA + citrate + ATP ⇌ acetyl-CoA(4-) + oxaloacetate + ADP + phosphate in the intracellular. acetyl-CoA:oxaloacetate C-acetyltransferase [(pro-S)-carboxymethyl-forming, ADP-phosphorylating] (EC 2.3.3.8, 4.1.3.6), encoded by ECSF_0653 or ECSF_0555 or ECSF_0556 or ECSF_0557.
- diphosphate(3-) + AMP + acetyl-CoA(4-) ⇌ CoA + acetate + ATP in the intracellular. Acetate:CoA ligase (AMP-forming) (EC 6.2.1.1), encoded by ECSF_3942 or MetaCyc_GIA0_318_MONOMER or MetaCyc_GIA0_4040_MONOMER.
- acetyl phosphate(2-) + ADP ⇌ acetate + ATP in the intracellular. ATP:acetate phosphotransferase (EC 2.7.2.1, 2.7.2.15), encoded by ECSF_2173 or MetaCyc_GIA0_2212_MONOMER.
- CoA + acetoacetyl-CoA(4-) ⇌ 2 acetyl-CoA(4-) in the intracellular. Acetyl-CoA:acetyl-CoA C-acetyltransferase (EC 2.3.1.16, 2.3.1.9), encoded by ECSF_2106 or ECSF_2659.
- CoA + acetyl phosphate(2-) ⇌ acetyl-CoA(4-) + phosphate in the intracellular. acetyl-CoA:phosphate acetyltransferase (EC 2.3.1.8), encoded by ECSF_2174 or ECSF_2310 or MetaCyc_GIA0_2213_MONOMER.
- H(+) + malonyl-CoA(5-) + ADP + phosphate ⇌ acetyl-CoA(4-) + ATP + bicarbonate in the intracellular. Acetyl-CoA:carbon-dioxide ligase (ADP-forming) (EC 6.4.1.2), encoded by ECSF_0200 or ECSF_2193 or ECSF_3079 or ECSF_3080.
- H2O + cis-aconitate(3-) ⇌ citrate in the intracellular. citrate hydro-lyase (cis-aconitate-forming) (EC 4.2.1.3, 4.2.1.4), encoded by ECSF_0131 or ECSF_0697 or ECSF_1258.
- succinyl-CoA(5-) ⇌ (R)-methylmalonyl-CoA(5-) in the intracellular. (R)-Methylmalonyl-CoA CoA-carbonylmutase (EC 5.4.99.2), encoded by ECSF_2710.
- H2O + acryloyl-CoA(4-) ⇌ 3-hydroxypropanoyl-CoA(4-) in the intracellular. 3-Hydroxypropionyl-CoA hydro-lyase (EC 4.2.1.116, 4.2.1.17), encoded by ECSF_2217 or ECSF_3703.

Genes: ECSF_3942, MetaCyc_GIA0_318_MONOMER, MetaCyc_GIA0_4040_MONOMER, ECSF_0660, ECSF_0661, ECSF_3919, ECSF_3920, ECSF_1472, ECSF_1473, ECSF_4001, MetaCyc_GIA0_4099_MONOMER, ECSF_0131, ECSF_0697, ECSF_1258, ECSF_3060, MetaCyc_GIA0_1422_MONOMER, ECSF_2217, ECSF_3703, MetaCyc_GIA0_4006_MONOMER, ECSF_2106, ECSF_2659, ECSF_1434, ECSF_0914, ECSF_2710, ECSF_2174, ECSF_2310, MetaCyc_GIA0_2213_MONOMER, ECSF_2173, MetaCyc_GIA0_2212_MONOMER, ECSF_1036, ECSF_3817, ECSF_3225, ECSF_1562, ECSF_1536, ECSF_1712, MetaCyc_GIA0_1592_MONOMER, ECSF_0200, ECSF_2193, ECSF_3079, ECSF_3080, ECSF_0654, ECSF_0655, ECSF_0656, ECSF_0657, ECSF_4041, ECSF_4042, ECSF_4043, ECSF_4044, ECSF_3803, MetaCyc_GIA0_3888_MONOMER, ECSF_0492, MetaCyc_GIA0_500_MONOMER, ECSF_1707, ECSF_2341, ECSF_3860, ECSF_0127, ECSF_0128, ECSF_0129, ECSF_0747, ECSF_0824, ECSF_2954, ECSF_3812, ECSF_3918, ECSF_1330, ECSF_0653, ECSF_0555, ECSF_0556, ECSF_0557, ECSF_0658, ECSF_0659, ECSF_3916, ECSF_3917, ECSF_1388, ECSF_1389, ECSF_1390, ECSF_3749, ECSF_3750, ECSF_3751, ECSF_3752, ECSF_3958, ECSF_3959, MetaCyc_GIA0_3834_MONOMER, MetaCyc_GIA0_3835_MONOMER